Arginine and proline metabolism in Clostridium tyrobutyricum DSM 2637
Subsystem of AGORA2 Clostridium tyrobutyricum DSM 2637, a genome-scale metabolic model of Clostridium tyrobutyricum DSM 2637, version 2.01. It holds 22 reactions and 33 genes.

1. 1-Pyrroline-4-hydroxy-2-carboxylate aminohydrolase (decyclizing), EC 3.5.4.22
   1-Pyrroline-4-hydroxy-2-carboxylate + Water + proton <=> 2,5-Dioxopentanoate + Ammonium  (cytosol)
   Genes: g.207086.CDS.182

2. 5-Aminopentanoate:lipoate oxidoreductase (cyclizing), EC 1.4.1.12, 1.21.4.1
   5-Aminopentanoate + Lipoate <=> dihydrolipoate + proton + D-proline  (cytosol)
   Genes: g.207086.CDS.760 or g.207086.CDS.516 or g.207086.CDS.516

3. proline racemase, EC 5.1.1.4
   L-proline <=> D-proline  (cytosol)
   Genes: g.207086.CDS.980

4. N-acetylornithine carbamoyltransferase, EC 2.1.3.9
   N(2)-acetyl-L-ornithine + Carbamoyl phosphate => N-Acetyl-L-citrulline + hydrogenphosphate  (cytosol)
   Genes: 1121342.3.peg.187

5. acetylornithine transaminase, EC 2.6.1.11
   N(2)-acetyl-L-ornithine + 2-Oxoglutarate <=> 2-acetamido-5-oxopentanoate + L-glutamate  (cytosol)
   Genes: 1121342.4.1496_7.peg

6. glutamate 5-kinase, EC 2.7.2.11
   ATP + L-glutamate => ADP + L-Glutamate 5-phosphate  (cytosol)
   Genes: 1121342.4.1309.peg or 1121342.4.1789.peg

7. Glutamate-5-semialdehyde dehydrogenase, reversible, EC 1.2.1.41
   L-Glutamate 5-phosphate + proton + Nicotinamide adenine dinucleotide phosphate - reduced <=> L-Glutamate 5-semialdehyde + Nicotinamide adenine dinucleotide phosphate + hydrogenphosphate  (cytosol)
   Genes: 1121342.4.1310.peg

8. ornithine transacetylase, EC 2.3.1.35
   N(2)-acetyl-L-ornithine + L-glutamate <=> N-acetyl-L-glutamate(2-) + Ornithine  (cytosol)
   Genes: 1121342.4.2487_17.peg

9. acetylglutamate kinase, EC 2.7.2.8
   N-acetyl-L-glutamate(2-) + ATP => N-acetyl-L-gamma-glutamyl phosphate(3-) + ADP  (cytosol)
   Genes: 1121342.4.1497_19_1.peg

10. putative succinylornthine synthesis (hypothetical reaction)
   Ornithine + Succinate => Water + N2-Succinyl-L-ornithine  (cytosol)

11. ornithine cyclodeaminase, EC 4.3.1.12
   Ornithine => Ammonium + L-proline  (cytosol)
   Genes: 1121342.4.2421.peg

12. L-ProlineNADP+ 5-oxidoreductase, EC 1.5.1.2
   Nicotinamide adenine dinucleotide phosphate + L-proline <=> 1-Pyrroline-5-carboxylate + 2 proton + Nicotinamide adenine dinucleotide phosphate - reduced  (cytosol)
   Genes: 1121342.3.peg.1414

13. L-ProlineNAD+ 5-Oxidoreductase, EC 1.5.1.2, 1.5.99.8
   Nicotinamide adenine dinucleotide + L-proline => 1-Pyrroline-5-carboxylate + 2 proton + Nicotinamide adenine dinucleotide - reduced  (cytosol)
   Genes: g.207086.CDS.1459

14. Adenosylmethionine Decarboxylase, EC 4.1.1.50
   S-Adenosyl-L-methionine + proton <=> S-Adenosylmethioninamine + Carbon dioxide  (cytosol)
   Genes: g.207086.CDS.2038

15. allophanate hydrolase, EC 3.5.1.54
   Allophanate + Water + 3 proton => 2 Carbon dioxide + 2 Ammonium  (cytosol)
   Genes: g.207086.CDS.1362 or (g.207086.CDS.1902 and g.207086.CDS.1880)

16. arginine decarboxylase, EC 4.1.1.19
   L-arginine + proton => agmatinium(2+) + Carbon dioxide  (cytosol)
   Genes: g.207086.CDS.2145 or g.207086.CDS.2887

17. L-Erythro-4-Hydroxyglutamate:2-Oxoglutarate Aminotransferase, EC 2.6.1.1
   2-Oxoglutarate + erythro-4-hydroxy-L-glutamate(1-) => 4-hydroxy-2-oxoglutarate(2-) + L-glutamate  (cytosol)
   Genes: g.207086.CDS.2811 or g.207086.CDS.741 or g.207086.CDS.1576 or g.207086.CDS.1111 or g.207086.CDS.2760 or g.207086.CDS.1584 or g.207086.CDS.1704 or g.207086.CDS.320

18. gamma-glutamyl-gamma aminobutyric acid dehydrogenase, EC 1.2.1.-
   gamma-glutamyl-gamma-butyraldehyde + Water + Nicotinamide adenine dinucleotide phosphate <=> gamma-glutamyl-gamma aminobutyric acid + 2 proton + Nicotinamide adenine dinucleotide phosphate - reduced  (cytosol)
   Genes: g.207086.CDS.808

19. Gamma-glutamyl-gamma aminobutyric acid dehydrogenase, NAD, EC 1.2.1.-
   gamma-glutamyl-gamma-butyraldehyde + Water + Nicotinamide adenine dinucleotide <=> gamma-glutamyl-gamma aminobutyric acid + 2 proton + Nicotinamide adenine dinucleotide - reduced  (cytosol)
   Genes: g.207086.CDS.808

20. Glutathionylspermidine amidase, EC 3.5.1.78
   Glutathionylspermidine + Water => Reduced glutathione + Spermidine  (cytosol)
   Genes: g.207086.CDS.1887 or g.207086.CDS.1372

21. methylthioadenosine nucleosidase, EC 3.2.2.16
   5-Methylthioadenosine + Water => 5-Methylthio-D-ribose + Adenine  (cytosol)
   Genes: (g.207086.CDS.914 or g.207086.CDS.2676) and (g.207086.CDS.914 or g.207086.CDS.2676)

22. N-succinyl-L-citrulline desuccinylase (spontaneous)
   Water + N-succinyl-L-citrulline => L-citrulline + proton + Succinate  (cytosol)

Genes: g.207086.CDS.182, g.207086.CDS.760, g.207086.CDS.516, 1121342.4.1497_19_1.peg, 1121342.3.peg.187, 1121342.4.1496_7.peg, g.207086.CDS.2038, g.207086.CDS.1362, g.207086.CDS.1902, g.207086.CDS.1880, g.207086.CDS.2145, g.207086.CDS.2887, g.207086.CDS.2811, g.207086.CDS.741, g.207086.CDS.1576, g.207086.CDS.1111, g.207086.CDS.2760, g.207086.CDS.1584, g.207086.CDS.1704, g.207086.CDS.320, 1121342.4.1310.peg, g.207086.CDS.808, 1121342.4.1309.peg, 1121342.4.1789.peg, g.207086.CDS.1887, g.207086.CDS.1372, g.207086.CDS.914, g.207086.CDS.2676, 1121342.4.2421.peg, 1121342.4.2487_17.peg, 1121342.3.peg.1414, g.207086.CDS.1459, g.207086.CDS.980